sucrose degradation III (sucrose invertase) in Escherichia coli O157:H7 str. Sakai
Subsystem of Escherichia_coli_O157:H7_str._Sakai_Metacyc (JunGeng/Microbiota-D3), a genome-scale metabolic model of Escherichia coli O157:H7 str. Sakai. It holds 3 reactions and 6 genes.

- ATP + D-Glucose → ADP + D-glucose-6-phosphate + H+ in the system. glucokinase;alpha-D-glucopyranose 6-kinase;ATP:D-glucose 6-phosphotransferase;hexokinase (EC 2.7.1.1, 2.7.1.2), encoded by nagC or mlc or glk.
- D-glucose-6-phosphate ⇌ beta-D-fructofuranose 6-phosphate in the system. phosphohexose isomerase;phosphoglucose isomerase;glucose-6-phosphate isomerase;Glucose-6-phosphate isomerase;glucose 6-phosphate isomerase (EC 5.3.1.9), encoded by pgi.
- ATP + beta-D-fructofuranose → ADP + beta-D-fructofuranose 6-phosphate + H+ in the system. fructokinase;ATP:D-fructose 6-phosphotransferase;manno(fructo)kinase (EC 2.7.1.4), encoded by mak or ECs_3242.